Porphyrin and chlorophyll metabolism in Chlamydomonas reinhardtii
Subsystem of creinhardtii_no_underscores (svooss/iSO1949_N_oceanica-GEM), a genome-scale metabolic model of Chlamydomonas reinhardtii. It holds 58 reactions and 65 genes.

1. heme c ligase (mitochondria), EC 4.4.1.17
   Apocytochrome c + Protoheme ⇌ Cytochrome c  (mitochondria)
   Genes: Cre12.g525700.t1.2 or Cre16.g690050.t1.2

2. chlorophyllase, EC 3.1.1.14
   Chlorophyll a + H2O → Chlorophyllide a + Phytol  (chloroplast)
   Genes: Cre12.g484750.t1.1 or Cre03.g148750.t1.2

3. chlorophyllide a demetalase
   Chlorophyllide a ⇌ Pheophorbide a + Magnesium  (chloroplast)

4. Mg-protoporphyrin IX magnesium-lyase, EC 6.6.1.1
   ATP + Protoporphyrin IX + Magnesium + H2O → ADP + Phosphate + Magnesium protoporphyrin IX + H+  (chloroplast)
   Genes: Cre05.g242000.t1.2 and (Cre11.g477625.t1.1 or Cre07.g325500.t1.1) and (Cre06.g306300.t1.2 or Cre12.g510800.t1.2)

5. S-adenosyl-L-methionine:Mg-protoporphyrin IX methyltransferase
   S-Adenosyl-L-methionine + Magnesium protoporphyrin IX ⇌ S-Adenosyl-L-homocysteine + Magnesium protoporphyrin IX monomethyl ester + H+  (chloroplast)
   Genes: Cre12.g498550.t1.1

6. Mg-protoporphyrin IX monomethyl ester (oxidative) cyclase I
   Magnesium protoporphyrin IX monomethyl ester + NADPH + H+ + O2 → 13(1)-Hydroxy-magnesium-protoporphyrin IX 13-monomethyl ester + NADP+ + H2O  (chloroplast)
   Genes: Cre12.g510050.t1.2 or Cre07.g346050.t1.2 or Cre07.g346050.t2.1

7. Mg-protoporphyrin IX monomethyl ester (oxidative) cyclase II, EC 1.14.13.81
   13(1)-Hydroxy-magnesium-protoporphyrin IX 13-monomethyl ester + NADPH + 2 H+ + O2 → 13(1)-Oxo-magnesium-protoporphyrin IX 13-monomethyl ester + NADP+ + 2 H2O  (chloroplast)
   Genes: Cre12.g510050.t1.2 or Cre07.g346050.t1.2 or Cre07.g346050.t2.1

8. Mg-protoporphyrin IX monomethyl ester (oxidative) cyclase III
   13(1)-Oxo-magnesium-protoporphyrin IX 13-monomethyl ester + NADPH + O2 → Divinylprotochlorophyllide a + NADP+ + 2 H2O  (chloroplast)
   Genes: Cre12.g510050.t1.2 or Cre07.g346050.t1.2 or Cre07.g346050.t2.1

9. divinylprotochlorophyllide vinyl-reductase
   Divinylprotochlorophyllide a + NADPH + H+ ⇌ Protochlorophyllide a + NADP+  (chloroplast)
   Genes: Cre01.g042800.t1.2

10. protochlorophyllide oxidoreductase (light-dependent, 450 nm)
   Protochlorophyllide a + NADPH + H+ + photon (417 to 472 nm, indigo/blue) → Chlorophyllide a + NADP+  (chloroplast)
   Genes: Cre01.g015350.t1.1

11. chlorophyllide a oxidase
   Chlorophyllide a + O2 ⇌ Chlorophyllide b + H2O  (chloroplast)
   Genes: Cre01.g043350.t1.2

12. 7(1)-hydroxychlorophyllide-a:NADP+ oxidoreductase
   Chlorophyllide b + NADPH + H+ → 7(1)-Hydroxychlorophyllide a + NADP+  (chloroplast)
   Genes: Cre12.g517700.t1.2 or Cre14.g608800.t1.2

13. divinyl chlorophyllide vinyl-reductase, EC 1.3.1.75
   Divinyl chlorophyllide a + NADPH + H+ ⇌ Chlorophyllide a + NADP+  (chloroplast)
   Genes: Cre01.g042800.t1.2

14. protochlorophyllide oxidoreductase (light-dependent, 648 nm)
   Protochlorophyllide a + NADPH + H+ + photon (608 to 666 nm, orange/red) → Chlorophyllide a + NADP+  (chloroplast)
   Genes: Cre01.g015350.t1.1

15. protochlorophyllide reductase (light-independent)
   Protochlorophyllide a + 2 ATP + 2 H2O + Reduced ferredoxin → Chlorophyllide a + 2 ADP + 2 Phosphate + Oxidized ferredoxin + 2 H+  (chloroplast)
   Genes: Cre03.g193950.t1.2 and chlB and chlL and chlN Closed in the default model.

16. divinylprotochlorophyllide oxidoreductase (light-dependent, 450 nm)
   Divinylprotochlorophyllide a + NADPH + H+ + photon (417 to 472 nm, indigo/blue) → Divinyl chlorophyllide a + NADP+  (chloroplast)
   Genes: Cre01.g015350.t1.1

17. divinylprotochlorophyllide oxidoreductase (light-dependent, 648 nm)
   Divinylprotochlorophyllide a + NADPH + H+ + photon (608 to 666 nm, orange/red) → Divinyl chlorophyllide a + NADP+  (chloroplast)
   Genes: Cre01.g015350.t1.1

18. pheophorbide demethoxycarbonylase
   Pheophorbide a + 3 H+ ⇌ Pyropheophorbide a + methyl formate  (chloroplast)

19. Phytol kinase
   Phytol + CTP → 2 H+ + Phytyl phosphate + CDP  (chloroplast)
   Genes: Cre09.g396250.t1.2 or Cre06.g262450.t1.1

20. chlorophyll a synthase (geranylgeranyl), EC 2.5.1, 2.5.1.62
   Chlorophyllide a + Geranylgeranyl diphosphate → geranylgeranyl-Chlorophyllide a + Diphosphate + H+  (thylakoid Lumen)
   Genes: Cre06.g294750.t1.2

21. geranylgeranyl-chlorophyllide a reductase, EC 1.3.1.83
   geranylgeranyl-Chlorophyllide a + 3 H+ + 3 NADPH → Chlorophyll a + 3 NADP+  (thylakoid Lumen)
   Genes: Cre01.g050950.t1.2

22. chlorophyll a demetalase
   Chlorophyll a + H+ ⇌ Pheophytin a + Magnesium  (thylakoid Lumen)
   Genes: PSBW

23. chlorophyll a epimerase
   Chlorophyll a ⇌ Chlorophyll a'  (thylakoid Lumen)
   Genes: Cre10.g420350.t1.2 and Cre12.g486300.t1.2 and Cre12.g560950.t1.2 and Cre17.g724300.t1.2 and Cre02.g082500.t1.1 and Cre03.g165100.t1.2 and Cre09.g412100.t1.2 and Cre05.g238332.t1.1

24. chlorophyll a synthase (phytyl), EC 2.5.1.62
   Chlorophyllide a + Phytyl diphosphate → Chlorophyll a + Diphosphate + H+  (thylakoid Lumen)
   Genes: Cre06.g294750.t1.2

25. chlorophyll b synthase (geranylgeranyl)
   Chlorophyllide b + Geranylgeranyl diphosphate → geranylgeranyl-Chlorophyllide b + Diphosphate + H+  (thylakoid Lumen)
   Genes: Cre06.g294750.t1.2

26. geranylgeranyl-chlorophyllide b reductase
   geranylgeranyl-Chlorophyllide b + 3 H+ + 3 NADPH → Chlorophyll b + 3 NADP+  (thylakoid Lumen)
   Genes: Cre01.g050950.t1.2

27. chlorophyll b synthase (phytyl), EC 2.5.1.62
   Chlorophyllide b + Phytyl diphosphate → Chlorophyll b + Diphosphate + H+  (thylakoid Lumen)
   Genes: Cre06.g294750.t1.2

28. heme o synthase (mitochondria), EC 2.5.1.-
   trans,trans-Farnesyl diphosphate + H2O + Protoheme → Heme O + Diphosphate + H+  (mitochondria)
   Genes: Cre12.g516350.t1.2

29. heme a synthase (mitochondria), EC 1.3
   H2O + Heme O → 5 H+ + Heme A  (mitochondria)
   Genes: Cre02.g082700.t1.2

30. heme oxygenase, EC 1.14.99.3
   3 H+ + 3 NADPH + 3 O2 + Protoheme → Biliverdin + Carbon monoxide + Fe2+ + 3 H2O + 3 NADP+  (cytosol)
   Genes: Cre11.g467753.t1.1

31. coproporphyrinogen I oxidase
   Coproporphyrinogen I + NADP+ ⇌ Coproporphyrin I + NADPH + 5 H+  (chloroplast)

32. coproporphyrinogen III oxidase
   Coproporphyrinogen III + 6 NADP+ ⇌ Coproporphyrin III + 6 NADPH  (chloroplast)

33. glutamate-1-semialdehyde aminotransferase, EC 5.4.3.8
   L-Glutamate 1-semialdehyde ⇌ 5-Amino-4-oxopentanoate + H+  (chloroplast)
   Genes: Cre03.g158000.t1.2

34. porphobilinogen synthase, EC 4.2.1.24
   2 5-Amino-4-oxopentanoate + H+ → Porphobilinogen + 2 H2O  (chloroplast)
   Genes: Cre02.g091050.t1.2

35. porphobilinogen deaminase, EC 2.5.1.61, 4.3.1.8
   4 Porphobilinogen + H2O ⇌ Hydroxymethylbilane + 4 Ammonium  (chloroplast)
   Genes: Cre16.g663900.t1.2 or Cre02.g113850.t1.1

36. uroporphyrinogen I synthase
   Hydroxymethylbilane → Uroporphyrinogen I + H2O  (chloroplast)

37. uroporphyrinogen I reductase
   Uroporphyrinogen I + NADPH ⇌ Uroporphyrin I + NADP+ + 7 H+  (chloroplast)

38. uroporphyrinogen decarboxylase (uroporphyrinogen I), EC 4.1.1.37
   Uroporphyrinogen I + 4 H+ → Coproporphyrinogen I + 4 CO2  (chloroplast)
   Genes: Cre11.g467700.t1.1 or Cre02.g073700.t1.2 or Cre02.g073700.t2.1 or Cre02.g076300.t1.1

39. uroporphyrinogen III synthase, EC 4.2.1.75
   Hydroxymethylbilane → Uroporphyrinogen III + H2O  (chloroplast)
   Genes: Cre09.g409100.t1.2

40. uroporphyrinogen III oxidase
   Uroporphyrinogen III + NADP+ ⇌ Uroporphyrin III + 5 H+ + NADPH  (chloroplast)

41. uroporphyrinogen methyltransferase, EC 2.1.1.107
   2 S-Adenosyl-L-methionine + Uroporphyrinogen III → 2 S-Adenosyl-L-homocysteine + dihydrosirohydrochlorin + 2 H+  (chloroplast)
   Genes: Cre09.g396401.t1.1 or Cre12.g538650.t1.1

42. precorrin 2 dehydrogenase
   dihydrosirohydrochlorin + NADP+ + H+ ⇌ Sirohydrochlorin + NADPH  (chloroplast)

43. sirohydrochlorin ferrochelatase, EC 4.99.1.4
   Fe2+ + Sirohydrochlorin → Siroheme  (chloroplast)
   Genes: Cre04.g214100.t1.2

44. uroporphyrinogen decarboxylase (uroporphyrinogen III), EC 4.1.1.37
   Uroporphyrinogen III + 4 H+ → Coproporphyrinogen III + 4 CO2  (chloroplast)
   Genes: Cre11.g467700.t1.1 or Cre02.g073700.t1.2 or Cre02.g073700.t2.1 or Cre02.g076300.t1.1

45. coproporphyrinogen III oxidase (O2 required), EC 1.3.3.3
   Coproporphyrinogen III + 2 O2 + 2 H+ → Protoporphyrinogen IX + 2 CO2 + 2 Hydrogen peroxide  (chloroplast)
   Genes: Cre02.g085450.t1.2 or Cre02.g092600.t1.2

46. protoporphyrinogen IX oxidase, EC 1.3.3.4
   Protoporphyrinogen IX + 3 O2 → Protoporphyrin IX + 3 Hydrogen peroxide  (chloroplast)
   Genes: Cre09.g396300.t1.2

47. ferrochelatase, EC 4.99.1.1
   Protoporphyrin IX + Fe2+ → Protoheme  (chloroplast)
   Genes: Cre07.g339750.t1.2 or Cre07.g339750.t2.1

48. heme c ligase (chloroplast), EC 4.4.1.17
   Apocytochrome c + Protoheme ⇌ Cytochrome c  (chloroplast)
   Genes: Cre12.g525700.t1.2 or Cre16.g690050.t1.2

49. heme oxygenase, chloroplast
   3 H+ + 3 NADPH + 3 O2 + Protoheme → Biliverdin + Carbon monoxide + Fe2+ + 3 H2O + 3 NADP+  (chloroplast)
   Genes: Cre10.g423500.t1.2

50. biliverdin reductase (nad(p)h), EC 1.3.1.24
   Biliverdin + NADPH + H+ → Bilirubin + NADP+  (chloroplast)
   Genes: Cre06.g300700.t1.1

51. (3Z)-phycocyanobilin:ferredoxin oxidoreductase
   Biliverdin + 2 Reduced ferredoxin → (2R,3Z)-phycocyanobilin + 2 Oxidized ferredoxin  (chloroplast)
   Genes: Cre13.g587100.t1.2

52. ferroxidase, EC 1.16.3.1
   O2 + 4 Fe2+ + 4 H+ → 4 Fe3+ + 2 H2O  (chloroplast)
   Genes: Cre12.g531200.t1.1 or Cre09.g393150.t1.2

53. apoferritin Fe3-loading reaction (spontaneous)
   Apoferritin + Fe3+ → Transferrin[Fe(III)]2  (chloroplast)
   Genes: Cre13.g574500.t1.1 and Cre09.g387800.t1.2

54. transferrin[Fe(II)]2:NAD+ oxidoreductase
   Transferrin[Fe(III)]2 + NADH + H+ ⇌ Transferrin[Fe(II)]2 + NAD+  (chloroplast)
   Genes: Cre04.g227400.t1.2

55. release of Fe(II) from transferrin
   Transferrin[Fe(II)]2 → Apotransferrin + Fe2+  (chloroplast)
   Genes: Cre13.g574500.t1.1 and Cre09.g387800.t1.2

56. coproporphyrinogen-III:S-adenosyl-L-methionine oxidoreductase(decarboxylating)
   Coproporphyrinogen III + 2 S-Adenosyl-L-methionine → Protoporphyrinogen IX + 2 CO2 + 2 L-Methionine + 2 5'-Deoxyadenosine  (chloroplast)
   Genes: Cre03.g171461.t1.1

57. glutamyl-tRNA reductase, EC 1.2.1.70
   L-Glutamyl-tRNA(Glu) + NADPH + 2 H+ → L-Glutamate 1-semialdehyde + tRNA(Glu) + NADP+  (chloroplast)
   Genes: Cre07.g342150.t1.2

58. glutamyl-tRNA synthetase, EC 6.1.1, 6.1.1.17, 6.1.1.24
   tRNA(Glu) + L-Glutamate + ATP → L-Glutamyl-tRNA(Glu) + Diphosphate + AMP + H+  (chloroplast)

Genes: PSBW, Cre10.g420350.t1.2, Cre12.g486300.t1.2, Cre12.g560950.t1.2, Cre17.g724300.t1.2, Cre02.g082500.t1.1, Cre03.g165100.t1.2, Cre09.g412100.t1.2, Cre05.g238332.t1.1, Cre01.g043350.t1.2, Cre01.g042800.t1.2, Cre03.g158000.t1.2, Cre12.g525700.t1.2, Cre16.g690050.t1.2, Cre12.g498550.t1.1, Cre16.g663900.t1.2, Cre02.g113850.t1.1, Cre04.g227400.t1.2, Cre13.g574500.t1.1, Cre09.g387800.t1.2, Cre06.g300700.t1.1, Cre12.g484750.t1.1, Cre03.g148750.t1.2, Cre06.g294750.t1.2, Cre02.g085450.t1.2, Cre02.g092600.t1.2, Cre01.g015350.t1.1, Cre07.g339750.t1.2, Cre07.g339750.t2.1, Cre12.g531200.t1.1, Cre09.g393150.t1.2, Cre01.g050950.t1.2, Cre07.g342150.t1.2, Cre02.g082700.t1.2, Cre12.g516350.t1.2, Cre11.g467753.t1.1, Cre12.g510050.t1.2, Cre07.g346050.t1.2, Cre07.g346050.t2.1, Cre05.g242000.t1.2, Cre11.g477625.t1.1, Cre07.g325500.t1.1, Cre06.g306300.t1.2, Cre12.g510800.t1.2, Cre03.g193950.t1.2, chlB, chlL, chlN, Cre02.g091050.t1.2, Cre09.g396300.t1.2, Cre04.g214100.t1.2, Cre09.g396401.t1.1, Cre12.g538650.t1.1, Cre09.g409100.t1.2, Cre11.g467700.t1.1, Cre02.g073700.t1.2, Cre02.g073700.t2.1, Cre02.g076300.t1.1, Cre12.g517700.t1.2, Cre14.g608800.t1.2, Cre03.g171461.t1.1, Cre09.g396250.t1.2, Cre06.g262450.t1.1, Cre10.g423500.t1.2, Cre13.g587100.t1.2